Pathway: Caprolactam degradation - Salmonella enterica subsp. enterica serovar Enteritidis EC20090332
KEGG pathway senv00930
Organism: Salmonella enterica subsp. enterica serovar Enteritidis EC20090332 (Prokaryotes > Bacteria > Enterobacteria > Salmonella)
Genes are placed on KEGG's reference pathway by orthology. The organism may not use every step.
Class: Metabolism > Xenobiotics biodegradation and metabolism

Reactions
- 5-Carboxy-2-pentenoyl-CoA => (3S)-3-Hydroxyadipyl-CoA. 5-Carboxy-2-pentenoyl-CoA + H2O <=> (3S)-3-Hydroxyadipyl-CoA (R06942, EC 4.2.1.17). Catalysed by 3-hydroxyacyl-CoA dehydrogenase / enoyl-CoA hydratase / 3-hydroxybutyryl-CoA epimerase: fadJ (AU39_12000); 3-hydroxyacyl-CoA dehydrogenase / enoyl-CoA hydratase / 3-hydroxybutyryl-CoA epimerase / enoyl-CoA isomerase: fadB (AU39_19540).
- (3S)-3-Hydroxyadipyl-CoA => 3-Oxoadipyl-CoA. (3S)-3-Hydroxyadipyl-CoA + NAD+ <=> 3-Oxoadipyl-CoA + NADH + H+ (R06941, EC 1.1.1.35). Catalysed by 3-hydroxyacyl-CoA dehydrogenase / enoyl-CoA hydratase / 3-hydroxybutyryl-CoA epimerase: fadJ; 3-hydroxyacyl-CoA dehydrogenase / enoyl-CoA hydratase / 3-hydroxybutyryl-CoA epimerase / enoyl-CoA isomerase: fadB.
